Pathway: Acarbose and validamycin biosynthesis - Corynebacterium diphtheriae PW8
KEGG pathway cdw00525
Organism: Corynebacterium diphtheriae PW8 (Prokaryotes > Bacteria > Actinomycetota > Corynebacterium)
The steps and any description are KEGG's general ones. This genome's genes are matched to them by orthology.
Class: Metabolism > Biosynthesis of other secondary metabolites

[Reactions]
* D-Glucose 1-phosphate => dTDP-glucose. dTTP + D-Glucose 1-phosphate <=> Diphosphate + dTDP-glucose (R02328, EC 2.7.7.24). Catalysed by glucose-1-phosphate thymidylyltransferase: rmlA (CDPW8_0363).
* dTDP-glucose => dTDP-4-oxo-6-deoxy-D-glucose. dTDP-glucose <=> dTDP-4-oxo-6-deoxy-D-glucose + H2O (R06513, EC 4.2.1.46). Catalysed by dTDP-glucose 4,6-dehydratase: rmlB (CDPW8_0365).
